Fatty acid metabolism in an organism that the file does not name
Subsystem of OptFlux repository model iSS884, a genome-scale metabolic model of an organism that the file does not name. It holds 48 reactions and 10 genes.

reaction | equation | compartment | EC | gene rule | PMID
r228: Docosanoyl-CoA[p]:oxygen 2-oxidoreductase | Hexacosanoyl-CoA + Oxygen_O2 → trans-Hexacosa-2-enoyl-CoA + H2O2_H2O2 | peroxisome | - | PICST_39759 or PICST_75424 | -
r895: (S)-3-Hydroxydocosanoyl-CoA hydro-lyase | trans-Hexacosa-2-enoyl-CoA + H2O_H2O → (S)-3-Hydroxyhexacosanoyl-CoA | peroxisome | - | PICST_30193 and PICST_32846 | -
r55: (S)-3-Hydroxyhexacosanoyl-CoA:NAD+ oxidoreductase | (S)-3-Hydroxyhexacosanoyl-CoA + NAD+_C21H28N7O14P2 → NADH_C21H29N7O14P2 + 3-Oxohexacosanoyl-CoA + H+_H | peroxisome | - | (PICST_79198 or PICST_38255) or PICST_86346 | -
r350: Docosanoyl-CoA:acetyl-CoA C-acyltransferase | CoA_C21H36N7O16P3S + 3-Oxohexacosanoyl-CoA → Tetracosanoyl-CoA_C45H82N7O17P3S + Acetyl-CoA_C23H38N7O17P3S | peroxisome | - | (PICST_55180 or PICST_67034) or PICST_79854 | -
r229: Docosanoyl-CoA[p]:oxygen 2-oxidoreductase | Oxygen_O2 + Tetracosanoyl-CoA_C45H82N7O17P3S → H2O2_H2O2 + trans-Tetracosa-2-enoyl-CoA | peroxisome | - | PICST_39759 or PICST_75424 | -
r896: (S)-3-Hydroxydocosanoyl-CoA hydro-lyase | trans-Tetracosa-2-enoyl-CoA + H2O_H2O → (S)-3-Hydroxytetracosanoyl-CoA | peroxisome | - | PICST_30193 and PICST_32846 | -
r56: (S)-3-Hydroxytetracosanoyl-CoA:NAD+ oxidoreductase | NAD+_C21H28N7O14P2 + (S)-3-Hydroxytetracosanoyl-CoA → NADH_C21H29N7O14P2 + H+_H + 3-Oxotetracosanoyl-CoA | peroxisome | - | (PICST_79198 or PICST_38255) or PICST_86346 | -
r351: Docosanoyl-CoA:acetyl-CoA C-acyltransferase | CoA_C21H36N7O16P3S + 3-Oxotetracosanoyl-CoA → Docosanoyl-CoA_C43H78N7O17P3S + Acetyl-CoA_C23H38N7O17P3S | peroxisome | - | (PICST_55180 or PICST_67034) or PICST_79854 | -
r230: Docosanoyl-CoA[p]:oxygen 2-oxidoreductase | Docosanoyl-CoA_C43H78N7O17P3S + Oxygen_O2 → trans-Docosa-2-enoyl-CoA + H2O2_H2O2 | peroxisome | - | PICST_39759 or PICST_75424 | -
r897: (S)-3-Hydroxydocosanoyl-CoA hydro-lyase | trans-Docosa-2-enoyl-CoA + H2O_H2O → (S)-3-Hydroxydocosanoyl-CoA | peroxisome | - | PICST_30193 and PICST_32846 | -
r57: (S)-3-Hydroxydocosanoyl-CoA:NAD+ oxidoreductase | (S)-3-Hydroxydocosanoyl-CoA + NAD+_C21H28N7O14P2 → 3-Oxodocosanoyl-CoA + NADH_C21H29N7O14P2 + H+_H | peroxisome | - | (PICST_79198 or PICST_38255) or PICST_86346 | -
r352: Docosanoyl-CoA:acetyl-CoA C-acyltransferase | 3-Oxodocosanoyl-CoA + CoA_C21H36N7O16P3S → Eicosanoyl-CoA_C41H74N7O17P3S + Acetyl-CoA_C23H38N7O17P3S | peroxisome | - | (PICST_55180 or PICST_67034) or PICST_79854 | -
r231: Eicosanoyl-CoA:oxygen 2-oxidoreductase | Oxygen_O2 + Eicosanoyl-CoA_C41H74N7O17P3S → H2O2_H2O2 + trans-Eicosa-2-enoyl-CoA | peroxisome | - | PICST_39759 or PICST_75424 | -
r898: (S)-3-Hydroxyeicosanoyl-CoA hydro-lyase | trans-Eicosa-2-enoyl-CoA + H2O_H2O → (S)-3-Hydroxyeicosanoyl-CoA | peroxisome | - | PICST_30193 and PICST_32846 | -
r58: (S)-3-Hydroxyeicosanoyl-CoA:NAD+ oxidoreductase | (S)-3-Hydroxyeicosanoyl-CoA + NAD+_C21H28N7O14P2 → NADH_C21H29N7O14P2 + 3-Oxoeicosanoyl-CoA + H+_H | peroxisome | - | (PICST_79198 or PICST_38255) or PICST_86346 | -
r353: Eicosanoyl-CoA:acetyl-CoA C-acyltransferase | CoA_C21H36N7O16P3S + 3-Oxoeicosanoyl-CoA → Stearoyl-CoA_C39H70N7O17P3S + Acetyl-CoA_C23H38N7O17P3S | peroxisome | - | (PICST_55180 or PICST_67034) or PICST_79854 | -
r232: Octadecanoyl-CoA:oxygen 2-oxidoreductase | Oxygen_O2 + Stearoyl-CoA_C39H70N7O17P3S → H2O2_H2O2 + trans-Octadec-2-enoyl-CoA_C39H68N7O17P3S | peroxisome | - | PICST_39759 or PICST_75424 | -
r899: (S)-3-Hydroxyoctadecanoyl-CoA hydro-lyase | trans-Octadec-2-enoyl-CoA_C39H68N7O17P3S + H2O_H2O → (S)-3-Hydroxyoctadecanoyl-CoA | peroxisome | - | PICST_30193 and PICST_32846 | -
r59: (S)-3-Hydroxyoctadecanoyl-CoA:NAD+ oxidoreductase | NAD+_C21H28N7O14P2 + (S)-3-Hydroxyoctadecanoyl-CoA → NADH_C21H29N7O14P2 + 3-Oxooctadecanoyl-CoA_C39H68N7O18P3S + H+_H | peroxisome | - | (PICST_79198 or PICST_38255) or PICST_86346 | -
r354: Octadecanoyl-CoA:acetyl-CoA C-acyltransferase | 3-Oxooctadecanoyl-CoA_C39H68N7O18P3S + CoA_C21H36N7O16P3S → Palmitoyl-CoA_C37H66N7O17P3S + Acetyl-CoA_C23H38N7O17P3S | peroxisome | - | (PICST_55180 or PICST_67034) or PICST_79854 | -
r222: Palmitoyl-CoA:oxygen 2-oxidoreductase | Oxygen_O2 + Palmitoyl-CoA_C37H66N7O17P3S → H2O2_H2O2 + trans-Hexadec-2-enoyl-CoA_C37H64N7O17P3S | peroxisome | - | PICST_39759 or PICST_75424 | -
r890: (S)-3-Hydroxyhexadecanoyl-CoA hydro-lyase | trans-Hexadec-2-enoyl-CoA_C37H64N7O17P3S + H2O_H2O → (S)-3-Hydroxyhexadecanoyl-CoA_C37H66N7O18P3S | peroxisome | - | PICST_30193 and PICST_32846 | -
r60: (S)-3-Hydroxyhexadecanoyl-CoA:NAD+ oxidoreductase | (S)-3-Hydroxyhexadecanoyl-CoA_C37H66N7O18P3S + NAD+_C21H28N7O14P2 → 3-Oxopalmitoyl-CoA_C37H64N7O18P3S + NADH_C21H29N7O14P2 + H+_H | peroxisome | - | (PICST_79198 or PICST_38255) or PICST_86346 | -
r356: myristoyl-CoA:acetylCoA C-myristoyltransferase | 3-Oxopalmitoyl-CoA_C37H64N7O18P3S + CoA_C21H36N7O16P3S → Tetradecanoyl-CoA_C35H62N7O17P3S + Acetyl-CoA_C23H38N7O17P3S | peroxisome | - | (PICST_55180 or PICST_67034) or PICST_79854 | -
r225: Tetradecanoyl-CoA:(acceptor) 2,3-oxidoreductase | Tetradecanoyl-CoA_C35H62N7O17P3S + Oxygen_O2 → trans-Tetradec-2-enoyl-CoA_C35H60N7O17P3S + H2O2_H2O2 | peroxisome | - | PICST_39759 or PICST_75424 | -
r891: (S)-3-Hydroxytetradecanoyl-CoA hydro-lyase | trans-Tetradec-2-enoyl-CoA_C35H60N7O17P3S + H2O_H2O → (S)-3-Hydroxytetradecanoyl-CoA_C35H62N7O18P3S | peroxisome | - | PICST_30193 and PICST_32846 | -
r61: (S)-3-Hydroxytetradecanoyl-CoA:NAD+ oxidoreductase | (S)-3-Hydroxytetradecanoyl-CoA_C35H62N7O18P3S + NAD+_C21H28N7O14P2 → NADH_C21H29N7O14P2 + H+_H + 3-Oxotetradecanoyl-CoA_C35H60N7O18P3S | peroxisome | - | (PICST_79198 or PICST_38255) or PICST_86346 | -
r347: Lauroyl-CoA:acetyl-CoA C-acyltransferase | CoA_C21H36N7O16P3S + 3-Oxotetradecanoyl-CoA_C35H60N7O18P3S → Dodecanoyl-CoA_C33H58N7O17P3S + Acetyl-CoA_C23H38N7O17P3S | peroxisome | - | (PICST_55180 or PICST_67034) or PICST_79854 | -
r224: Lauroyl-CoA:(acceptor) 2,3-oxidoreductase | Oxygen_O2 + Dodecanoyl-CoA_C33H58N7O17P3S → H2O2_H2O2 + 2-trans-Dodecenoyl-CoA_C33H56N7O17P3S | peroxisome | - | PICST_39759 or PICST_75424 | -
r889: (S)-3-Hydroxydodecanoyl-CoA hydro-lyase | 2-trans-Dodecenoyl-CoA_C33H56N7O17P3S + H2O_H2O → (S)-3-Hydroxydodecanoyl-CoA_C33H58N7O18P3S | peroxisome | - | PICST_30193 and PICST_32846 | -
r67: (S)-3-hydroxydodecanoyl-CoA:NAD+ oxidoreductase | (S)-3-Hydroxydodecanoyl-CoA_C33H58N7O18P3S + NAD+_C21H28N7O14P2 → NADH_C21H29N7O14P2 + 3-Oxododecanoyl-CoA_C33H56N7O18P3S + H+_H | peroxisome | - | (PICST_79198 or PICST_38255) or PICST_86346 | -
r348: Decanoyl-CoA:acetyl-CoA C-acyltransferase | CoA_C21H36N7O16P3S + 3-Oxododecanoyl-CoA_C33H56N7O18P3S → Decanoyl-CoA_C31H54N7O17P3S + Acetyl-CoA_C23H38N7O17P3S | peroxisome | - | (PICST_55180 or PICST_67034) or PICST_79854 | -
r227: Decanoyl-CoA:(acceptor) 2,3-oxidoreductase | Oxygen_O2 + Decanoyl-CoA_C31H54N7O17P3S → H2O2_H2O2 + trans-Dec-2-enoyl-CoA_C31H52N7O17P3S | peroxisome | - | PICST_39759 or PICST_75424 | -
r892: (S)-Hydroxydecanoyl-CoA hydro-lyase | trans-Dec-2-enoyl-CoA_C31H52N7O17P3S + H2O_H2O → (S)-Hydroxydecanoyl-CoA_C31H54N7O18P3S | peroxisome | - | PICST_30193 and PICST_32846 | -
r62: (S)-hydroxydecanoyl-CoA:NAD+ oxidoreductase | (S)-Hydroxydecanoyl-CoA_C31H54N7O18P3S + NAD+_C21H28N7O14P2 → NADH_C21H29N7O14P2 + 3-Oxodecanoyl-CoA_C31H52N7O18P3S + H+_H | peroxisome | - | (PICST_79198 or PICST_38255) or PICST_86346 | -
r346: Octanoyl-CoA:acetyl-CoA C-acyltransferase | 3-Oxodecanoyl-CoA_C31H52N7O18P3S + CoA_C21H36N7O16P3S → Octanoyl-CoA_C29H50N7O17P3S + Acetyl-CoA_C23H38N7O17P3S | peroxisome | - | (PICST_55180 or PICST_67034) or PICST_79854 | -
r223: Octanoyl-CoA:oxygen 2-oxidoreductase | Octanoyl-CoA_C29H50N7O17P3S + Oxygen_O2 → H2O2_H2O2 + trans-Oct-2-enoyl-CoA_C29H48N7O17P3S | peroxisome | - | PICST_39759 or PICST_75424 | -
r893: (S)-Hydroxyoctanoyl-CoA hydro-lyase | trans-Oct-2-enoyl-CoA_C29H48N7O17P3S + H2O_H2O → (S)-Hydroxyoctanoyl-CoA_C29H50N7O18P3S | peroxisome | - | PICST_30193 and PICST_32846 | -
r68: (S)-hydroxyoctanoyl-CoA:NAD+ oxidoreductase | NAD+_C21H28N7O14P2 + (S)-Hydroxyoctanoyl-CoA_C29H50N7O18P3S → NADH_C21H29N7O14P2 + H+_H + 3-Oxooctanoyl-CoA_C29H48N7O18P3S | peroxisome | - | (PICST_79198 or PICST_38255) or PICST_86346 | -
r349: Hexanoyl-CoA:acetyl-CoA C-acyltransferase | CoA_C21H36N7O16P3S + 3-Oxooctanoyl-CoA_C29H48N7O18P3S → Acetyl-CoA_C23H38N7O17P3S + Hexanoyl-CoA_C27H46N7O17P3S | peroxisome | - | (PICST_55180 or PICST_67034) or PICST_79854 | -
r226: Hexanoyl-CoA:(acceptor) 2,3-oxidoreductase | Oxygen_O2 + Hexanoyl-CoA_C27H46N7O17P3S → trans-Hex-2-enoyl-CoA_C27H44N7O17P3S + H2O2_H2O2 | peroxisome | - | PICST_39759 or PICST_75424 | -
r894: (S)-Hydroxyhexanoyl-CoA hydro-lyase | trans-Hex-2-enoyl-CoA_C27H44N7O17P3S + H2O_H2O → (S)-Hydroxyhexanoyl-CoA_C27H46N7O18P3S | peroxisome | - | PICST_30193 and PICST_32846 | -
r63: (S)-hydroxyhexanoyl-CoA:NAD+ oxidoreductase | (S)-Hydroxyhexanoyl-CoA_C27H46N7O18P3S + NAD+_C21H28N7O14P2 → NADH_C21H29N7O14P2 + 3-Oxohexanoyl-CoA_C27H44N7O18P3S + H+_H | peroxisome | - | (PICST_79198 or PICST_38255) or PICST_86346 | -
r345: butanoyl-CoA:acetyl-CoA C-butanoyltransferase | 3-Oxohexanoyl-CoA_C27H44N7O18P3S + CoA_C21H36N7O16P3S → Butanoyl-CoA_C25H42N7O17P3S + Acetyl-CoA_C23H38N7O17P3S | peroxisome | - | (PICST_55180 or PICST_67034) or PICST_79854 | -
r221: Butanoyl-CoA:oxygen 2-oxidoreductase | Oxygen_O2 + Butanoyl-CoA_C25H42N7O17P3S → Crotonoyl-CoA_C25H40N7O17P3S + H2O2_H2O2 | peroxisome | - | PICST_39759 or PICST_75424 | -
r900: (S)-3-Hydroxybutanoyl-CoA hydro-lyase | Crotonoyl-CoA_C25H40N7O17P3S + H2O_H2O → (S)-3-Hydroxybutanoyl-CoA_C25H42N7O18P3S | peroxisome | - | PICST_30193 and PICST_32846 | -
r64: (S)-3-Hydroxybutanoyl-CoA:NAD+ oxidoreductase | (S)-3-Hydroxybutanoyl-CoA_C25H42N7O18P3S + NAD+_C21H28N7O14P2 → NADH_C21H29N7O14P2 + Acetoacetyl-CoA_C25H40N7O18P3S + H+_H | peroxisome | - | (PICST_79198 or PICST_38255) or PICST_86346 | -
r522: L-Aspartate:2-oxoglutarate aminotransferase | L-Aspartate_C4H7NO4 + 2-Oxoglutarate_C5H6O5 → L-Glutamate_C5H9NO4 + Oxaloacetate_C4H4O5 | peroxisome | - | - | -

Genes: PICST_79198, PICST_38255, PICST_86346, PICST_30193, PICST_32846, PICST_55180, PICST_67034, PICST_79854, PICST_39759, PICST_75424